Phenylalanine metabolism in Homo sapiens
Subsystem of Generic genome-scale metabolic model of Homo sapiens (saracardoso/Metabolic_Models), a genome-scale metabolic model of Homo sapiens. It holds 6 reactions and 3 genes.

- AKG + phenylalanine <=> glutamate + phenylpyruvate in the mitochondria. Phenylalanine Transaminase, Mitochondrial (EC 2.6.1.58), encoded by GOT2 or TAT. MetaNetX MNXR102631.
- NAD+ + Phenyllactate <=> H+ + NADH + phenylpyruvate in the cytosol. Formation of Phenyl-Lactate (EC 1.1.1.28), no gene assigned.
- H+ + NADPH + O2 + 3-(3-Hydroxy-Phenyl)Propionate => H2O + NADP+ + 3-(3-Hydroxy-Phenyl)Propionate Hydroxy Derivative in the cytosol. Hydroxylation of 3- (3-Hydroxyphenyl)Propionate (EC 3.1.1.4), no gene assigned. PMID 11375750.
- UDP-glucuronate + 3-(3-Hydroxy-Phenyl)Propionate Hydroxy Derivative => H+ + UDP + 3-(3-Hydroxy-Phenyl)Propionate Hydroxy Derivative Glucuronide in the cytosol. Glucuronidation of 3- (3-Hydroxyphenyl)Propionate Hydroxy Derivative, no gene assigned. PMID 11375750.
- ATP + CoA + phenylacetate => AMP + PPi + phenylacetyl-CoA in the mitochondria. Phenylacetate Coenzyme A Ligase, Mitochondrial, no gene assigned.
- glycine + phenylacetyl-CoA <=> CoA + H+ + Phenylacetylglycine in the mitochondria. Glycine-N-Acetyltransferase, encoded by GLYAT. PMID 18854818, 21591676. MetaNetX MNXR102612.